A KEGG organism pathway
Organism: Microtus oregoni (creeping vole) (Eukaryotes > Animals > Mammals > Rodents) (part 14 of 14)
The steps and any description are KEGG's general ones. This genome's genes are matched to them by orthology.

Other genes on the map:
  B4galnt3 (121440001): beta-1,4-N-acetylgalactosaminyltransferase 3 [K09656; EC 2.4.1.244]
  B4galnt4 (121458064): beta-1,4-N-acetylgalactosaminyltransferase 4 [K09657; EC 2.4.1.244]
  Chst8 (121449516): carbohydrate 4-sulfotransferase 8 [K09672; EC 2.8.2.-]
  Chst10 (121451100): carbohydrate 3-sulfotransferase 10 [K09674; EC 2.8.2.-]
  B3gat2 (121450548): galactosylgalactosylxylosylprotein 3-beta-glucuronosyltransferase 2 [K10157; EC 2.4.1.135]
  Fads1 (121453877): acyl-CoA (8-3)-desaturase (Delta-5 desaturase) [K10224; EC 1.14.19.44]
  121443686: NADH dehydrogenase [ubiquinone] 1 beta subcomplex subunit 11, mitochondrial [K11351]
  121443701: NADH dehydrogenase [ubiquinone] 1 beta subcomplex subunit 11, mitochondrial [K11351]
  121443711: NADH dehydrogenase [ubiquinone] 1 beta subcomplex subunit 11, mitochondrial [K11351]
  121443746: NADH dehydrogenase [ubiquinone] 1 beta subcomplex subunit 11, mitochondrial [K11351]
  121443749: NADH dehydrogenase [ubiquinone] 1 beta subcomplex subunit 11, mitochondrial-like [K11351]
  Ndufa12 (121460867): NADH dehydrogenase [ubiquinone] 1 alpha subcomplex subunit 12 [K11352]
  Ndufa13 (121462835): NADH dehydrogenase [ubiquinone] 1 alpha subcomplex subunit 13 [K11353]
  Pdhx (121465881): dihydrolipoamide dehydrogenase-binding protein of pyruvate dehydrogenase complex [K13997]
  121445011: 6-phosphofructo-2-kinase/fructose-2, 6-bisphosphatase 1 isoform X1 [K19028; EC 2.7.1.105, 3.1.3.46]
  121445029: 6-phosphofructo-2-kinase/fructose-2, 6-bisphosphatase 1-like [K19028; EC 2.7.1.105, 3.1.3.46]
  Pfkfb2 (121446048): 6-phosphofructo-2-kinase/fructose-2, 6-bisphosphatase 2 isoform X1 [K19029; EC 2.7.1.105, 3.1.3.46]
  Pfkfb4 (121464394): 6-phosphofructo-2-kinase/fructose-2, 6-bisphosphatase 4 isoform X1 [K19030; EC 2.7.1.105, 3.1.3.46]

This pathway is Metabolic pathways - Microtus oregoni (creeping vole).
KEGG pathway morg01100

Modules complete in this genome:
  Steroid hormone biosynthesis, cholesterol => pregnenolone => progesterone (M00107)
  C21-Steroid hormone biosynthesis, progesterone => cortisol/cortisone (M00109)
  C19/C18-Steroid hormone biosynthesis, pregnenolone => androstenedione => estrone (M00110)
  Serine biosynthesis, glycerate-3P => serine (M00020)
  GABA (gamma-Aminobutyrate) shunt (M00027)
  Thyroid hormone biosynthesis, tyrosine => triiodothyronine/thyroxine (M00043)
  C10-C20 isoprenoid biosynthesis, non-plant eukaryotes (M00367)
  Urea cycle (M00029)
  Methionine degradation (M00035)
  Ubiquinone biosynthesis, eukaryotes, 4-hydroxybenzoate + polyprenyl-PP => ubiquinone (M00128)
  Ascorbate biosynthesis, animals, glucose-1P => ascorbate (M00129)
  Pyrimidine degradation, uracil => beta-alanine, thymine => 3-aminoisobutanoate (M00046)
  De novo purine biosynthesis, PRPP + glutamine => IMP (M00048)
  Adenine ribonucleotide biosynthesis, IMP => ADP,ATP (M00049)
  Guanine ribonucleotide biosynthesis, IMP => GDP,GTP (M00050)
  Pyrimidine ribonucleotide biosynthesis, UMP => UDP/UTP,CDP/CTP (M00052)
  Inositol phosphate metabolism, PI=> PIP2 => Ins(1,4,5)P3 => Ins(1,3,4,5)P4 (M00130)
  Inositol phosphate metabolism, Ins(1,3,4)P3 => phytate (M00132)
  Polyamine biosynthesis, arginine => ornithine => putrescine (M00134)
  Lysine degradation, lysine => saccharopine => acetoacetyl-CoA (M00032)
  Deoxyribonucleotide biosynthesis, ADP/GDP/CDP/UDP => dATP/dGTP/dCTP/dUTP (M00053)
  Methionine salvage pathway (M00034)
  Leucine degradation, leucine => acetoacetate + acetyl-CoA (M00036)
  beta-Oxidation, acyl-CoA synthesis (M00086)
  Lactosylceramide biosynthesis (M00066)
  C1-unit interconversion, eukaryotes (M00141)
  N-glycan precursor biosynthesis (M00055)
  O-glycan biosynthesis, mucin type core (M00056)
  Glycosaminoglycan biosynthesis, linkage tetrasaccharide (M00057)
  Glycosaminoglycan biosynthesis, chondroitin sulfate backbone (M00058)
  Glycosaminoglycan biosynthesis, heparan sulfate backbone (M00059)
  Cysteine biosynthesis, homocysteine + serine => cysteine (M00338)
  Melatonin biosynthesis, animals, tryptophan => serotonin => melatonin (M00037)
  Tryptophan metabolism, tryptophan => kynurenine => 2-aminomuconate (M00038)
  Catecholamine biosynthesis, tyrosine => dopamine => noradrenaline => adrenaline (M00042)
  Tyrosine degradation, tyrosine => homogentisate (M00044)
  Histidine degradation, histidine => N-formiminoglutamate => glutamate (M00045)
  Creatine pathway (M00047)
  NADH dehydrogenase (ubiquinone) Fe-S protein/flavoprotein complex, mitochondria (M00143)
  NADH dehydrogenase (ubiquinone) 1 alpha subcomplex (M00146)
  NADH dehydrogenase (ubiquinone) 1 beta subcomplex (M00147)
  Succinate dehydrogenase (ubiquinone) (M00148)
  Citrate cycle, first carbon oxidation, oxaloacetate => 2-oxoglutarate (M00010)
  Citrate cycle, second carbon oxidation, 2-oxoglutarate => oxaloacetate (M00011)
  Glycolysis, core module involving three-carbon compounds (M00002)
  Gluconeogenesis, oxaloacetate => fructose-6P (M00003)
  Pentose phosphate pathway (Pentose phosphate cycle) (M00004)
  PRPP biosynthesis, ribose-5P => PRPP (M00005)
  Pentose phosphate pathway, oxidative phase, glucose-6P => ribulose-5P (M00006)
  Glycolysis (Embden-Meyerhof pathway), glucose => pyruvate (M00001)
  Glutathione biosynthesis, glutamate => glutathione (M00118)
  Fatty acid elongation in endoplasmic reticulum (M00415)
  Pentose phosphate pathway, non-oxidative phase, fructose-6P => ribose-5P (M00007)
  Citrate cycle (TCA cycle, Krebs cycle) (M00009)
  Cholecalciferol biosynthesis (M00103)
  Conjugated bile acid biosynthesis, cholate => taurocholate/glycocholate (M00106)
  Glucuronate pathway (uronate pathway) (M00014)
  Proline biosynthesis, glutamate => proline (M00015)
  Coenzyme A biosynthesis, pantothenate => CoA (M00120)
  C5 isoprenoid biosynthesis, mevalonate pathway (M00095)
  Acylglycerol degradation (M00098)
  Sphingosine biosynthesis (M00099)
  Sphingosine degradation (M00100)
  Cholesterol biosynthesis, FPP => cholesterol (M00101)
  Propanoyl-CoA metabolism, propanoyl-CoA => succinyl-CoA (M00741)
  UDP-Glc biosynthesis, Glc => UDP-Glc (M00549)
  Betaine biosynthesis, choline => betaine (M00555)
  Glycine cleavage system (M00621)
  Galactose degradation, Leloir pathway, galactose => alpha-D-glucose-1P (M00632)
  UDP-Gal biosynthesis, Gal => UDP-Gal (M00554)
  Sulfoglycolipids biosynthesis, ceramide/1-alkyl-2-acylglycerol => sulfatide/seminolipid (M00067)
  Glycosphingolipid biosynthesis, globo-series, LacCer => Gb4Cer (M00068)
  Glycosphingolipid biosynthesis, ganglio series, LacCer => GT3 (M00069)
  Glycosphingolipid biosynthesis, lacto-series, LacCer => Lc4Cer (M00070)
  Glycosphingolipid biosynthesis, neolacto-series, LacCer => nLc4Cer (M00071)
  N-glycosylation by oligosaccharyltransferase (M00072)
  N-glycan precursor trimming (M00073)
  N-glycan biosynthesis, complex type (M00075)
  Dermatan sulfate degradation (M00076)
  Chondroitin sulfate degradation (M00077)
  V-type ATPase, eukaryotes (M00160)
  Heparan sulfate degradation (M00078)
  Keratan sulfate degradation (M00079)
  Fatty acid biosynthesis, initiation (M00082)
  Fatty acid biosynthesis, elongation (M00083)
  Pyruvate oxidation, pyruvate => acetyl-CoA (M00307)
  Fatty acid elongation in mitochondria (M00085)
  beta-Oxidation (M00087)
  Triacylglycerol biosynthesis (M00089)
  Phosphatidylcholine (PC) biosynthesis, choline => PC (M00090)
  Phosphatidylcholine (PC) biosynthesis, PE => PC (M00091)
  Phosphatidylethanolamine (PE) biosynthesis, ethanolamine => PE (M00092)
  Ceramide biosynthesis (M00094)
  beta-Oxidation, peroxisome, VLCFA (M00861)
  Fatty acid biosynthesis in mitochondria, animals (M00873)
  Heme biosynthesis, animals and fungi, glycine => heme (M00868)
  Tetrahydrobiopterin biosynthesis, GTP => BH4 (M00842)
  Arginine biosynthesis, ornithine => arginine (M00844)
  Glycogen degradation, glycogen => glucose-6P (M00855)
  Glycogen biosynthesis, glucose-1P => glycogen/starch (M00854)
  Lipoic acid biosynthesis, eukaryotes, octanoyl-ACP => dihydrolipoyl-H (M00882)
  Lipoic acid biosynthesis, animals and bacteria, octanoyl-ACP => dihydrolipoyl-H => dihydrolipoyl-E2 (M00883)
  Molybdenum cofactor biosynthesis, GTP => molybdenum cofactor (M00880)
  UDP-GlcNAc biosynthesis, eukaryotes, Fru-6P => UDP-GlcNAc (M00892)
  beta-Oxidation, peroxisome, tri/dihydroxycholestanoyl-CoA => choloyl/chenodeoxycholoyl-CoA (M00862)
  Pyrimidine deoxyribonucleotide biosynthesis, UDP => dTTP (M00938)
  Proline degradation, proline => glutamate (M00970)
  Proline metabolism (M00972)
  Guanine ribonucleotide degradation, GMP => Urate (M00959)
  CMP-Neu5Ac/Neu5Gc biosynthesis, animals, UDP-GlcNAc => CMP-Neu5Ac => CMP-Neu5Gc (M00955)
  Betaine metabolism, animals, betaine => glycine (M00974)
  Adenine ribonucleotide degradation, AMP => Urate (M00958)
  NAD biosynthesis, tryptophan => quinolinate => NAD (M00912)
  GDP-L-Fuc biosynthesis, GDP-Man => GDP-L-Fuc (M01016)
  C19-Steroid hormone biosynthesis (androgen backdoor pathway), pregnenolone => androsterone => dihydrotestosterone (M00977)
  GPI-anchor remodeling (M00983)
  UDP-GlcNAc biosynthesis, GlcNAc => UDP-GlcNAc (M01003)
  GDP-Man biosynthesis, Man => GDP-Man (M01015)
  GDP-L-Fuc biosynthesis, L-Fuc => GDP-L-Fuc (M01001)
  GDP-Man biosynthesis, Fru-6P => GDP-Man (M01000)
  C19-Steroid hormone biosynthesis, pregnenolone => testosterone => dihydrotestosterone (M00976)
